Nucleotide metabolism - Malassezia restricta
KEGG pathway mrt01232
Organism: Malassezia restricta (Eukaryotes > Fungi > Basidiomycetes > Malasseziomycetes)
Genes are placed on KEGG's reference pathway by orthology. The organism may not use every step.
Class: Pathway map

Deoxyribonucleotide biosynthesis, ADP/GDP/CDP/UDP => dATP/dGTP/dCTP/dUTP (module M00053, complete in this genome):
1) ADP => dADP. dADP + Thioredoxin disulfide + H2O <=> Thioredoxin + ADP (R02017, EC 1.17.4.1). Catalysed by ribonucleoside-diphosphate reductase subunit M1: MRET_4377; ribonucleoside-diphosphate reductase subunit M2: MRET_4369.
2) dADP <=> dATP. ATP + dADP <=> ADP + dATP (R01137, EC 2.7.4.6). Catalysed by nucleoside-diphosphate kinase: MRET_0099, MRET_1241, MRET_4250.
3) New starting compound: GDP => dGDP. dGDP + Thioredoxin disulfide + H2O <=> GDP + Thioredoxin (R02019, EC 1.17.4.1). Catalysed by ribonucleoside-diphosphate reductase subunit M1: MRET_4377; ribonucleoside-diphosphate reductase subunit M2: MRET_4369.
4) dGDP <=> dGTP. ATP + dGDP <=> ADP + dGTP (R01857, EC 2.7.4.6). Catalysed by nucleoside-diphosphate kinase: MRET_0099, MRET_1241, MRET_4250.
5) New starting compound: CDP => dCDP. dCDP + Thioredoxin disulfide + H2O <=> Thioredoxin + CDP (R02024, EC 1.17.4.1). Catalysed by ribonucleoside-diphosphate reductase subunit M1: MRET_4377; ribonucleoside-diphosphate reductase subunit M2: MRET_4369.
6) dCDP <=> dCTP. ATP + dCDP <=> ADP + dCTP (R02326, EC 2.7.4.6). Catalysed by nucleoside-diphosphate kinase: MRET_0099, MRET_1241, MRET_4250.
7) New starting compound: UDP <=> dUDP. dUDP + Thioredoxin disulfide + H2O <=> Thioredoxin + UDP (R02018, EC 1.17.4.1). Catalysed by ribonucleoside-diphosphate reductase subunit M1: MRET_4377; ribonucleoside-diphosphate reductase subunit M2: MRET_4369.
8) dUDP <=> dUTP. ATP + dUDP <=> ADP + dUTP (R02331, EC 2.7.4.6). Catalysed by nucleoside-diphosphate kinase: MRET_0099, MRET_1241, MRET_4250.

Pyrimidine deoxyribonucleotide biosynthesis, UDP => dTTP (module M00938, complete in this genome):
1) UDP <=> dUDP. Reaction R02018 (MRET_4377, MRET_4369), as in step 7 of module M00053.
2) dUDP <=> dUTP. Reaction R02331 (MRET_0099, MRET_1241, MRET_4250), as in step 8 of module M00053.
3) dUTP => dUMP. dUTP + H2O <=> dUMP + Diphosphate (R02100, EC 3.6.1.23). Catalysed by dUTP diphosphatase: MRET_4231.
4) dUMP => dTMP. dUMP + 5,10-Methylenetetrahydrofolate <=> Dihydrofolate + dTMP (R02101, EC 2.1.1.45). Catalysed by thymidylate synthase: MRET_0357.
5) dTMP => dTDP. ATP + dTMP <=> ADP + dTDP (R02094, EC 2.7.4.9). Catalysed by dTMP kinase: MRET_0303.
6) dTDP <=> dTTP. ATP + dTDP <=> ADP + dTTP (R02093, EC 2.7.4.6). Catalysed by nucleoside-diphosphate kinase: MRET_0099, MRET_1241, MRET_4250.

Adenine ribonucleotide biosynthesis, IMP => ADP,ATP (module M00049, complete in this genome):
1) IMP => N6-(1,2-Dicarboxyethyl)-AMP. GTP + IMP + L-Aspartate <=> GDP + Orthophosphate + N6-(1,2-Dicarboxyethyl)-AMP (R01135, EC 6.3.4.4). Catalysed by adenylosuccinate synthase: MRET_1551.
2) N6-(1,2-Dicarboxyethyl)-AMP => AMP. N6-(1,2-Dicarboxyethyl)-AMP <=> Fumarate + AMP (R01083, EC 4.3.2.2). Catalysed by adenylosuccinate lyase: MRET_0145.
3) AMP <=> ADP. ATP + AMP <=> 2 ADP (R00127, EC 2.7.4.3). Catalysed by adenylate kinase: MRET_4315; adenylate kinase: MRET_2086. Alternatively: Nucleoside triphosphate + AMP <=> NDP + ADP (R00333, EC 2.7.4.10). Catalysed by nucleoside-triphosphate--adenylate kinase: MRET_4350.
4) ADP <=> ATP. ATP + NDP <=> ADP + Nucleoside triphosphate (R00331, EC 2.7.4.6). Catalysed by nucleoside-diphosphate kinase: MRET_0099, MRET_1241, MRET_4250.

Guanine ribonucleotide biosynthesis, IMP => GDP,GTP (module M00050, complete in this genome):
1) IMP => Xanthosine 5'-phosphate. IMP + NAD+ + H2O <=> Xanthosine 5'-phosphate + NADH + H+ (R01130, EC 1.1.1.205). Catalysed by IMP dehydrogenase: MRET_0194.
2) Xanthosine 5'-phosphate => GMP. ATP + Xanthosine 5'-phosphate + Ammonia <=> AMP + Diphosphate + GMP (R01230, EC 6.3.5.2). Catalysed by GMP synthase (glutamine-hydrolysing): MRET_2352. Alternatively: ATP + Xanthosine 5'-phosphate + L-Glutamine + H2O <=> AMP + Diphosphate + GMP + L-Glutamate (R01231, EC 6.3.5.2). Catalysed by GMP synthase (glutamine-hydrolysing): MRET_2352.
3) GMP <=> GDP. ATP + GMP <=> ADP + GDP (R00332, EC 2.7.4.8). Catalysed by guanylate kinase: MRET_3449.
4) GDP <=> GTP. ATP + GDP <=> ADP + GTP (R00330, EC 2.7.4.6). Catalysed by nucleoside-diphosphate kinase: MRET_0099, MRET_1241, MRET_4250.

Pyrimidine ribonucleotide biosynthesis, UMP => UDP/UTP,CDP/CTP (module M00052, complete in this genome):
1) UMP <=> UDP. ATP + UMP <=> ADP + UDP (R00158, EC 2.7.4.14). Catalysed by UMP-CMP kinase: MRET_4207.
2) UDP <=> UTP. ATP + UDP <=> ADP + UTP (R00156, EC 2.7.4.6). Catalysed by nucleoside-diphosphate kinase: MRET_0099, MRET_1241, MRET_4250.
3) UTP => CTP. ATP + UTP + Ammonia <=> ADP + Orthophosphate + CTP (R00571, EC 6.3.4.2). Catalysed by CTP synthase: MRET_1431. Alternatively: ATP + UTP + L-Glutamine + H2O <=> ADP + Orthophosphate + CTP + L-Glutamate (R00573, EC 6.3.4.2). Catalysed by CTP synthase: MRET_1431.
4) CTP <=> CDP. ATP + CDP <=> ADP + CTP (R00570, EC 2.7.4.6). Catalysed by nucleoside-diphosphate kinase: MRET_0099, MRET_1241, MRET_4250.

Further reactions:
* AMP => IMP. AMP + H2O <=> IMP + Ammonia (R00181, EC 3.5.4.6). Catalysed by AMP deaminase: MRET_0846.
* IMP => Inosine. IMP + H2O <=> Inosine + Orthophosphate (R01126, EC 3.1.3.5). Catalysed by 5'-nucleotidase: MRET_2336.
* AMP => Adenosine. AMP + H2O <=> Adenosine + Orthophosphate (R00183, EC 3.1.3.5). Catalysed by 5'-nucleotidase: MRET_2336.
* GMP => Guanosine. GMP + H2O <=> Guanosine + Orthophosphate (R01227, EC 3.1.3.5). Catalysed by 5'-nucleotidase: MRET_2336.
* ADP => AMP. ADP + H2O <=> AMP + Orthophosphate (R00122, EC 3.6.1.5). Catalysed by Golgi apyrase: MRET_2664.
* Adenine <=> AMP. AMP + Diphosphate <=> Adenine + 5-Phospho-alpha-D-ribose 1-diphosphate (R00190, EC 2.4.2.7). Catalysed by adenine phosphoribosyltransferase: MRET_2058.
* GDP => GMP. GDP + H2O <=> GMP + Orthophosphate (R00328, EC 3.6.1.5). Catalysed by Golgi apyrase: MRET_2664.
* dGMP => Deoxyguanosine. dGMP + H2O <=> Deoxyguanosine + Orthophosphate (R01968, EC 3.1.3.5). Catalysed by 5'-nucleotidase: MRET_2336.
* dGMP <=> dGDP. ATP + dGMP <=> ADP + dGDP (R02090, EC 2.7.4.8). Catalysed by guanylate kinase: MRET_3449.
* CDP => CMP. CDP + H2O <=> CMP + Orthophosphate (R00514, EC 3.6.1.5). Catalysed by Golgi apyrase: MRET_2664.
* Uracil => UMP. UMP + Diphosphate <=> Uracil + 5-Phospho-alpha-D-ribose 1-diphosphate (R00966, EC 2.4.2.9). Catalysed by uracil phosphoribosyltransferase: MRET_2256.
* UMP => Uridine. UMP + H2O <=> Uridine + Orthophosphate (R00963, EC 3.1.3.5). Catalysed by 5'-nucleotidase: MRET_2336.
* Uridine => UMP. ATP + Uridine <=> ADP + UMP (R00964, EC 2.7.1.48). Catalysed by uridine kinase: MRET_1955.
* Uridine => UMP. GTP + Uridine <=> GDP + UMP (R00968, EC 2.7.1.48). Catalysed by uridine kinase: MRET_1955.
* CMP => Cytidine. CMP + H2O <=> Cytidine + Orthophosphate (R00511, EC 3.1.3.5). Catalysed by 5'-nucleotidase: MRET_2336.
* Cytidine => CMP. ATP + Cytidine <=> ADP + CMP (R00513, EC 2.7.1.48). Catalysed by uridine kinase: MRET_1955.
* CMP <=> CDP. ATP + CMP <=> ADP + CDP (R00512, EC 2.7.4.14). Catalysed by UMP-CMP kinase: MRET_4207.
* Cytidine => CMP. GTP + Cytidine <=> GDP + CMP (R00517, EC 2.7.1.48). Catalysed by uridine kinase: MRET_1955.
* Cytidine => Uridine. Cytidine + H2O <=> Uridine + Ammonia (R01878, EC 3.5.4.5). Catalysed by cytidine deaminase: MRET_2076.
* dCMP => dUMP. dCMP + H2O <=> dUMP + Ammonia (R01663, EC 3.5.4.12). Catalysed by dCMP deaminase: MRET_0242.
* dUMP => dUDP. ATP + dUMP <=> ADP + dUDP (R02098, EC 2.7.4.9). Catalysed by dTMP kinase: MRET_0303.
* dUMP => Deoxyuridine. dUMP + H2O <=> Deoxyuridine + Orthophosphate (R02102, EC 3.1.3.5). Catalysed by 5'-nucleotidase: MRET_2336.
* dCMP => Deoxycytidine. dCMP + H2O <=> Deoxycytidine + Orthophosphate (R01664, EC 3.1.3.5). Catalysed by 5'-nucleotidase: MRET_2336.
* dCMP <=> dCDP. ATP + dCMP <=> ADP + dCDP (R01665, EC 2.7.4.14). Catalysed by UMP-CMP kinase: MRET_4207.
* Deoxycytidine => Deoxyuridine. Deoxycytidine + H2O <=> Deoxyuridine + Ammonia (R02485, EC 3.5.4.5). Catalysed by cytidine deaminase: MRET_2076.
* dTMP => Thymidine. dTMP + H2O <=> Thymidine + Orthophosphate (R01569, EC 3.1.3.5). Catalysed by 5'-nucleotidase: MRET_2336.
* dTDP => dTMP. dTDP + H2O <=> dTMP + Orthophosphate (R02092, EC 3.6.1.5). Catalysed by Golgi apyrase: MRET_2664.
* dTTP => dTDP. dTTP + H2O <=> dTDP + Orthophosphate (R02095, EC 3.6.1.5). Catalysed by Golgi apyrase: MRET_2664.
* Adenosine <=> AMP. ATP + Adenosine <=> ADP + AMP (R00185, EC 2.7.1.20). Catalysed by adenosine kinase: MRET_0094.
* Xanthosine 5'-phosphate => Xanthosine. Xanthosine 5'-phosphate + H2O <=> Xanthosine + Orthophosphate (R02719, EC 3.1.3.5). Catalysed by 5'-nucleotidase: MRET_2336.
* ATP => ADP. ATP + H2O <=> ADP + Orthophosphate (R00086, EC 3.6.1.5). Catalysed by Golgi apyrase: MRET_2664.
* GTP => GDP. GTP + H2O <=> GDP + Orthophosphate (R00335, EC 3.6.1.5). Catalysed by Golgi apyrase: MRET_2664.
* UTP => UDP. UTP + H2O <=> UDP + Orthophosphate (R00159, EC 3.6.1.5). Catalysed by Golgi apyrase: MRET_2664.
* CTP => CDP. CTP + H2O <=> CDP + Orthophosphate (R00569, EC 3.6.1.5). Catalysed by Golgi apyrase: MRET_2664.
* XTP => Xanthosine 5'-phosphate. XTP + H2O <=> Xanthosine 5'-phosphate + Diphosphate (R02720, EC 3.6.1.66). Catalysed by XTP/dITP diphosphohydrolase: MRET_1483.
* dIDP <=> dITP. ATP + dIDP <=> ADP + dITP (R03530, EC 2.7.4.6). Catalysed by nucleoside-diphosphate kinase: MRET_0099, MRET_1241, MRET_4250.
* dITP => 2'-Deoxyinosine 5'-phosphate. dITP + H2O <=> 2'-Deoxyinosine 5'-phosphate + Diphosphate (R03531, EC 3.6.1.66). Catalysed by XTP/dITP diphosphohydrolase: MRET_1483.
* 2'-Deoxyinosine 5'-phosphate => Deoxyinosine. 2'-Deoxyinosine 5'-phosphate + H2O <=> Deoxyinosine + Orthophosphate (R12958, EC 3.1.3.5). Catalysed by 5'-nucleotidase: MRET_2336.
* ITP => IDP. ITP + H2O <=> IDP + Orthophosphate (R00719, EC 3.6.1.5). Catalysed by Golgi apyrase: MRET_2664.
* IDP <=> ITP. ATP + IDP <=> ADP + ITP (R00722, EC 2.7.4.6). Catalysed by nucleoside-diphosphate kinase: MRET_0099, MRET_1241, MRET_4250.
* IDP => IMP. IDP + H2O <=> IMP + Orthophosphate (R00961, EC 3.6.1.5). Catalysed by Golgi apyrase: MRET_2664.
* dAMP <=> dADP. ATP + dAMP <=> ADP + dADP (R01547, EC 2.7.4.3). Catalysed by adenylate kinase: MRET_4315; adenylate kinase: MRET_2086.
* dAMP => Deoxyadenosine. dAMP + H2O <=> Deoxyadenosine + Orthophosphate (R02088, EC 3.1.3.5). Catalysed by 5'-nucleotidase: MRET_2336.

Modules complete in this genome:
* Adenine ribonucleotide biosynthesis, IMP => ADP,ATP (M00049)
* Guanine ribonucleotide biosynthesis, IMP => GDP,GTP (M00050)
* Pyrimidine ribonucleotide biosynthesis, UMP => UDP/UTP,CDP/CTP (M00052)
* Deoxyribonucleotide biosynthesis, ADP/GDP/CDP/UDP => dATP/dGTP/dCTP/dUTP (M00053)
* Pyrimidine deoxyribonucleotide biosynthesis, UDP => dTTP (M00938)
